AGORA2 Anaerostipes hadrus DSM 3319: Citric acid cycle
Organism: Anaerostipes hadrus DSM 3319
11 reactions and 14 genes.

- Isocitrate + NADP+ → 2-Oxoglutarate + CO2 + NADPH in the cytosol. Isocitrate Dehydrogenase (NADP) (EC 1.1.1.42), encoded by 649757.3.1675_7.peg.
- Citrate + CoA + H+ ⇌ Acetyl-CoA + H2O + Oxaloacetate in the cytosol. Oxaloacetate synthase, reversible (EC 2.3.3.1, 2.3.3.3, 4.1.3.7), encoded by 649757.3.1151.peg or 649757.3.1583.peg or 649757.3.1922.peg. MetaNetX MNXR1298.
- ATP + Oxaloacetate ⇌ ADP + CO2 + Phosphoenolpyruvate in the cytosol. phosphoenolpyruvate carboxykinase (EC 4.1.1.49), encoded by 649757.3.peg.1739. MetaNetX MNXR4383.
- FADH2 + Ubiquinone-8 ⇌ FAD + Ubiquinol-8 in the cytosol. succinate dehyrdogenase (EC 1.3.99.1), encoded by g.32259.CDS.1800 and g.32259.CDS.1927. MetaNetX MNXR84240.
- Fumarate + Menaquinol 8 → Menaquinone 8 + Succinate in the cytosol. fumarate reductase (EC 1.3.99.1), encoded by 649757.3.1597_22.peg or 649757.3.1598_23.peg. MetaNetX MNXR26704.
- Menaquinone 8 + Succinate → Fumarate + Menaquinol 8 in the cytosol. succinate dehydrogenase (irreversible) (menaquinone8), encoded by 649757.3.peg.1597 and 649757.3.peg.1598.
- 2-Demethylmenaquinol 8 + Fumarate → 2-Demethylmenaquinone 8 + Succinate in the cytosol. fumarate reductase (EC 1.3.99.1), encoded by 649757.3.1597_22.peg or 649757.3.1598_23.peg. MetaNetX MNXR69006.
- FAD + Succinate ⇌ FADH2 + Fumarate in the cytosol. succinate dehydrogenase (EC 1.3.5.2), encoded by g.32259.CDS.1800 and unknown gene and g.32259.CDS.1927. MetaNetX MNXR82874.
- Fumarate + Ubiquinol-8 → Ubiquinone-8 + Succinate in the cytosol. fumarate reductase (EC 1.3.99.1), no gene assigned.
- Fumarate + H2O ⇌ L-malate in the cytosol. Fumarase (EC 4.2.1.2), encoded by 649757.3.538.peg or 649757.3.539.peg. Rhea 12463; KEGG R01082; MetaNetX MNXR99705.
- L-malate + NAD+ → CO2 + NADH + Pyruvate in the cytosol. malic enzyme (NAD) (EC 1.1.1.38), encoded by g.32259.CDS.13. MetaNetX MNXR3470.

Genes: 649757.3.1597_22.peg, 649757.3.1598_23.peg, 649757.3.538.peg, 649757.3.539.peg, 649757.3.1675_7.peg, g.32259.CDS.13, 649757.3.1151.peg, 649757.3.1583.peg, 649757.3.1922.peg, 649757.3.peg.1739, g.32259.CDS.1800, g.32259.CDS.1927, 649757.3.peg.1597, 649757.3.peg.1598